Leptolyngbya_sp.O-77 (paromita98/RECONSTRUCTION-OF-GENOME-SCALE-METABOLIC-MODEL): tetrahydromonapterin biosynthesis
Organism: an organism or community that the file does not name
5 reactions and 1 gene.

reaction | equation | compartment | EC | gene rule | PMID
rxn00299_c0: GTP 7,8-8,9-dihydrolase | H2O + GTP → 2 H+ + Formate + 7,8-Dihydroneopterin 3'-triphosphate | cytosol | 3.5.4.16 | NZ_AP017367_1_1450200_1449658 | -
rxn03419_c0: formamidopyrimidine nucleoside triphosphate amidohydrolase | H2O + Formamidopyrimidine nucleoside triphosphate ⇌ H+ + Formate + 2,5-Diaminopyrimidine nucleoside triphosphate | cytosol | 3.5.4.16 | NZ_AP017367_1_1450200_1449658 | -
rxn03421_c0: 2,5-Diaminopyrimidine nucleoside triphosphate mutase | 2,5-Diaminopyrimidine nucleoside triphosphate ⇌ 2,5-Diamino-6-(5'-triphosphoryl-3',4'-trihydroxy-2'-oxopentyl)- amino-4-oxopyrimidine | cytosol | 3.5.4.16 | NZ_AP017367_1_1450200_1449658 | -
rxn03174_c0: 2-Amino-4-hydroxy-6-(erythro-1,2,3-trihydroxypropyl) dihydropteridine triphosphate hydrolase | 2,5-Diamino-6-(5'-triphosphoryl-3',4'-trihydroxy-2'-oxopentyl)- amino-4-oxopyrimidine → H2O + 7,8-Dihydroneopterin 3'-triphosphate | cytosol | 3.5.4.16 | NZ_AP017367_1_1450200_1449658 | -
rxn00302_c0: GTP 8,9-hydrolase | H2O + GTP → H+ + Formamidopyrimidine nucleoside triphosphate | cytosol | 3.5.4.16 | NZ_AP017367_1_1450200_1449658 | -